Purine synthesis in Bacillus cereus BAG2O 3
Subsystem of AGORA2 Bacillus cereus BAG2O 3, a genome-scale metabolic model of Bacillus cereus BAG2O 3, version 2.01. It holds 11 reactions and 13 genes.

1. adenylsuccinate lyase, EC 4.3.2.2
   N6-(1,2-Dicarboxyethyl)-AMP <=> AMP + Fumarate  (cytosol)
   Genes: (WP_016089557.1 or ICS_RS26195) or (ICS_RS26195 or WP_016089557.1)
   Rhea 16856; KEGG R01083; MetaNetX MNXR95493

2. adenylosuccinate lyase, EC 4.3.2.2
   (S)-2-[5-Amino-1-(5-phospho-D-ribosyl)imidazole-4-carboxamido]succinate <=> 5-Amino-1-(5-Phospho-D-ribosyl)imidazole-4-carboxamide + Fumarate  (cytosol)
   Genes: (WP_016089557.1 or ICS_RS26195) or (WP_016089557.1 or ICS_RS26195)
   MetaNetX MNXR95494

3. Phosphoribosylaminoimidazolecarboxamide Formyltransferase, EC 2.1.2.3
   10-Formyltetrahydrofolate + 5-Amino-1-(5-Phospho-D-ribosyl)imidazole-4-carboxamide <=> 5-Formamido-1-(5-phospho-D-ribosyl)imidazole-4-carboxamide + 5,6,7,8-Tetrahydrofolate  (cytosol)
   Genes: 1053178.3.5313_12.peg
   Rhea 22195; KEGG R04560; MetaNetX MNXR95639

4. IMP Cyclohydrolase, EC 2.1.2.3, 3.5.4.10
   Water + IMP <=> 5-Formamido-1-(5-phospho-D-ribosyl)imidazole-4-carboxamide  (cytosol)
   Genes: 1053178.3.5313_12.peg
   Rhea 18448; KEGG R01127; MetaNetX MNXR100783

5. Glutamine Phosphoribosyldiphosphate Amidotransferase, EC 2.4.2.14
   L-glutamine + Water + 5-Phospho-alpha-D-ribose 1-diphosphate => L-glutamate + Diphosphate + 5-Phospho-beta-D-ribosylamine  (cytosol)
   Genes: 1053178.3.5316.peg
   Rhea 14908; KEGG R01072; MetaNetX MNXR100287

6. phosphoribosylglycinamide synthetase, EC 6.3.4.13
   ATP + Glycine + 5-Phospho-beta-D-ribosylamine => ADP + N1-(5-Phospho-D-ribosyl)glycinamide + proton + hydrogenphosphate  (cytosol)
   Genes: 1053178.3.5312.peg
   MetaNetX MNXR69784

7. phosphoribosylglycinamide formyltransferase, irreversible, EC 2.1.2.2
   10-Formyltetrahydrofolate + N1-(5-Phospho-D-ribosyl)glycinamide => N2-Formyl-N1-(5-phospho-D-ribosyl)glycinamide + proton + 5,6,7,8-Tetrahydrofolate  (cytosol)
   Genes: 1053178.3.5314_3.peg
   MetaNetX MNXR2551

8. Phosphoribosylformylglycinamidine Synthase, EC 6.3.5.3
   ATP + N2-Formyl-N1-(5-phospho-D-ribosyl)glycinamide + L-glutamine + Water => ADP + 2-(Formamido)-N1-(5-phospho-D-ribosyl)acetamidine + L-glutamate + proton + hydrogenphosphate  (cytosol)
   Genes: 1053178.3.5317_5.peg or 1053178.3.5318_6.peg or 1053178.3.5319_7.peg
   MetaNetX MNXR103165

9. phosphoribosylaminoimidazole synthase, EC 6.3.3.1
   ATP + 2-(Formamido)-N1-(5-phospho-D-ribosyl)acetamidine => ADP + 5-amino-1-(5-phospho-D-ribosyl)imidazole + 2 proton + hydrogenphosphate  (cytosol)
   Genes: 1053178.3.5315_8.peg
   MetaNetX MNXR103157

10. Phosphoribosylaminoimidazole carboxylase, EC 4.1.1.21
   5-amino-1-(5-phospho-D-ribosyl)imidazole + ATP + Bicarbonate => 5-amino-1-(5-phospho-D-ribosyl)imidazole-4-carboxylate + ADP + proton + hydrogenphosphate  (cytosol)
   Genes: 1053178.3.5322_9.peg or 1053178.3.5323_22.peg
   MetaNetX MNXR79878

11. phosphoribosylaminoimidazolesuccinocarboxamide synthase, EC 6.3.2.6
   5-amino-1-(5-phospho-D-ribosyl)imidazole-4-carboxylate + L-aspartate + ATP => (S)-2-[5-Amino-1-(5-phospho-D-ribosyl)imidazole-4-carboxamido]succinate + ADP + proton + hydrogenphosphate  (cytosol)
   Genes: 1053178.3.5320_10.peg
   MetaNetX MNXR103158